# Neuropathy target esterase (gene PNPLA6, UniProt Q8IY17, HMDBP10677, locus 19p13.2); also called Patatin-like phospholipase domain-containing protein 6 (part 2 of 10)

Organism: Homo sapiens

## Associated metabolites
PC(22:1(13Z)/24:1(15Z)); PC(22:1(13Z)/P-16:0); PC(22:1(13Z)/P-18:0); PC(22:1(13Z)/P-18:1(11Z)); PC(22:1(13Z)/P-18:1(9Z)); PC(22:2(13Z,16Z)/14:0); PC(22:2(13Z,16Z)/14:1(9Z)); PC(22:2(13Z,16Z)/15:0); PC(22:2(13Z,16Z)/16:0); PC(22:2(13Z,16Z)/16:1(9Z)); PC(22:2(13Z,16Z)/18:0); PC(22:2(13Z,16Z)/18:1(11Z)); PC(22:2(13Z,16Z)/18:1(9Z)); PC(22:2(13Z,16Z)/18:2(9Z,12Z)); PC(22:2(13Z,16Z)/18:3(6Z,9Z,12Z)); PC(22:2(13Z,16Z)/18:3(9Z,12Z,15Z)); PC(22:2(13Z,16Z)/18:4(6Z,9Z,12Z,15Z)); PC(22:2(13Z,16Z)/20:0); PC(22:2(13Z,16Z)/20:1(11Z)); PC(22:2(13Z,16Z)/20:2(11Z,14Z)); PC(22:2(13Z,16Z)/20:3(5Z,8Z,11Z)); PC(22:2(13Z,16Z)/20:3(8Z,11Z,14Z)); PC(22:2(13Z,16Z)/20:4(5Z,8Z,11Z,14Z)); PC(22:2(13Z,16Z)/20:4(8Z,11Z,14Z,17Z)); PC(22:2(13Z,16Z)/20:5(5Z,8Z,11Z,14Z,17Z)); PC(22:2(13Z,16Z)/22:0); PC(22:2(13Z,16Z)/22:1(13Z)); PC(22:2(13Z,16Z)/22:2(13Z,16Z)); PC(22:2(13Z,16Z)/22:4(7Z,10Z,13Z,16Z)); PC(22:2(13Z,16Z)/22:5(4Z,7Z,10Z,13Z,16Z)); PC(22:2(13Z,16Z)/22:5(7Z,10Z,13Z,16Z,19Z)); PC(22:2(13Z,16Z)/22:6(4Z,7Z,10Z,13Z,16Z,19Z)); PC(22:2(13Z,16Z)/24:0); PC(22:2(13Z,16Z)/24:1(15Z)); PC(22:2(13Z,16Z)/P-16:0); PC(22:2(13Z,16Z)/P-18:0); PC(22:2(13Z,16Z)/P-18:1(11Z)); PC(22:2(13Z,16Z)/P-18:1(9Z)); PC(22:4(7Z,10Z,13Z,16Z)/14:0); PC(22:4(7Z,10Z,13Z,16Z)/14:1(9Z)); PC(22:4(7Z,10Z,13Z,16Z)/15:0); PC(22:4(7Z,10Z,13Z,16Z)/16:0); PC(22:4(7Z,10Z,13Z,16Z)/16:1(9Z)); PC(22:4(7Z,10Z,13Z,16Z)/18:0); PC(22:4(7Z,10Z,13Z,16Z)/18:1(11Z)); PC(22:4(7Z,10Z,13Z,16Z)/18:1(9Z)); PC(22:4(7Z,10Z,13Z,16Z)/18:2(9Z,12Z)); PC(22:4(7Z,10Z,13Z,16Z)/18:3(6Z,9Z,12Z)); PC(22:4(7Z,10Z,13Z,16Z)/18:3(9Z,12Z,15Z)); PC(22:4(7Z,10Z,13Z,16Z)/18:4(6Z,9Z,12Z,15Z)); PC(22:4(7Z,10Z,13Z,16Z)/20:0); PC(22:4(7Z,10Z,13Z,16Z)/20:1(11Z)); PC(22:4(7Z,10Z,13Z,16Z)/20:2(11Z,14Z)); PC(22:4(7Z,10Z,13Z,16Z)/20:3(5Z,8Z,11Z)); PC(22:4(7Z,10Z,13Z,16Z)/20:3(8Z,11Z,14Z)); PC(22:4(7Z,10Z,13Z,16Z)/20:4(5Z,8Z,11Z,14Z)); PC(22:4(7Z,10Z,13Z,16Z)/20:4(8Z,11Z,14Z,17Z)); PC(22:4(7Z,10Z,13Z,16Z)/20:5(5Z,8Z,11Z,14Z,17Z)); PC(22:4(7Z,10Z,13Z,16Z)/22:0); PC(22:4(7Z,10Z,13Z,16Z)/22:1(13Z)); PC(22:4(7Z,10Z,13Z,16Z)/22:2(13Z,16Z)); PC(22:4(7Z,10Z,13Z,16Z)/22:4(7Z,10Z,13Z,16Z)); PC(22:4(7Z,10Z,13Z,16Z)/22:5(4Z,7Z,10Z,13Z,16Z)); PC(22:4(7Z,10Z,13Z,16Z)/22:5(7Z,10Z,13Z,16Z,19Z)); PC(22:4(7Z,10Z,13Z,16Z)/22:6(4Z,7Z,10Z,13Z,16Z,19Z)); PC(22:4(7Z,10Z,13Z,16Z)/24:0); PC(22:4(7Z,10Z,13Z,16Z)/24:1(15Z)); PC(22:4(7Z,10Z,13Z,16Z)/P-16:0); PC(22:4(7Z,10Z,13Z,16Z)/P-18:0); PC(22:4(7Z,10Z,13Z,16Z)/P-18:1(11Z)); PC(22:4(7Z,10Z,13Z,16Z)/P-18:1(9Z)); PC(22:5(4Z,7Z,10Z,13Z,16Z)/14:0); PC(22:5(4Z,7Z,10Z,13Z,16Z)/14:1(9Z)); PC(22:5(4Z,7Z,10Z,13Z,16Z)/15:0); PC(22:5(4Z,7Z,10Z,13Z,16Z)/16:0); PC(22:5(4Z,7Z,10Z,13Z,16Z)/16:1(9Z)); PC(22:5(4Z,7Z,10Z,13Z,16Z)/18:0); PC(22:5(4Z,7Z,10Z,13Z,16Z)/18:1(11Z)); PC(22:5(4Z,7Z,10Z,13Z,16Z)/18:1(9Z)); PC(22:5(4Z,7Z,10Z,13Z,16Z)/18:2(9Z,12Z)); PC(22:5(4Z,7Z,10Z,13Z,16Z)/18:3(6Z,9Z,12Z)); PC(22:5(4Z,7Z,10Z,13Z,16Z)/18:3(9Z,12Z,15Z)); PC(22:5(4Z,7Z,10Z,13Z,16Z)/18:4(6Z,9Z,12Z,15Z)); PC(22:5(4Z,7Z,10Z,13Z,16Z)/20:0); PC(22:5(4Z,7Z,10Z,13Z,16Z)/20:1(11Z)); PC(22:5(4Z,7Z,10Z,13Z,16Z)/20:2(11Z,14Z)); PC(22:5(4Z,7Z,10Z,13Z,16Z)/20:3(5Z,8Z,11Z)); PC(22:5(4Z,7Z,10Z,13Z,16Z)/20:3(8Z,11Z,14Z)); PC(22:5(4Z,7Z,10Z,13Z,16Z)/20:4(5Z,8Z,11Z,14Z)); PC(22:5(4Z,7Z,10Z,13Z,16Z)/20:4(8Z,11Z,14Z,17Z)); PC(22:5(4Z,7Z,10Z,13Z,16Z)/20:5(5Z,8Z,11Z,14Z,17Z)); PC(22:5(4Z,7Z,10Z,13Z,16Z)/22:0); PC(22:5(4Z,7Z,10Z,13Z,16Z)/22:1(13Z)); PC(22:5(4Z,7Z,10Z,13Z,16Z)/22:2(13Z,16Z)); PC(22:5(4Z,7Z,10Z,13Z,16Z)/22:4(7Z,10Z,13Z,16Z)); PC(22:5(4Z,7Z,10Z,13Z,16Z)/22:5(4Z,7Z,10Z,13Z,16Z)); PC(22:5(4Z,7Z,10Z,13Z,16Z)/22:5(7Z,10Z,13Z,16Z,19Z)); PC(22:5(4Z,7Z,10Z,13Z,16Z)/22:6(4Z,7Z,10Z,13Z,16Z,19Z)); PC(22:5(4Z,7Z,10Z,13Z,16Z)/24:0); PC(22:5(4Z,7Z,10Z,13Z,16Z)/24:1(15Z)); PC(22:5(4Z,7Z,10Z,13Z,16Z)/P-16:0); PC(22:5(4Z,7Z,10Z,13Z,16Z)/P-18:0); PC(22:5(4Z,7Z,10Z,13Z,16Z)/P-18:1(11Z)); PC(22:5(4Z,7Z,10Z,13Z,16Z)/P-18:1(9Z)); PC(22:5(7Z,10Z,13Z,16Z,19Z)/14:0); PC(22:5(7Z,10Z,13Z,16Z,19Z)/14:1(9Z)); PC(22:5(7Z,10Z,13Z,16Z,19Z)/15:0); PC(22:5(7Z,10Z,13Z,16Z,19Z)/16:0); PC(22:5(7Z,10Z,13Z,16Z,19Z)/16:1(9Z)); PC(22:5(7Z,10Z,13Z,16Z,19Z)/18:0); PC(22:5(7Z,10Z,13Z,16Z,19Z)/18:1(11Z)); PC(22:5(7Z,10Z,13Z,16Z,19Z)/18:1(9Z)); PC(22:5(7Z,10Z,13Z,16Z,19Z)/18:2(9Z,12Z)); PC(22:5(7Z,10Z,13Z,16Z,19Z)/18:3(6Z,9Z,12Z)); PC(22:5(7Z,10Z,13Z,16Z,19Z)/18:3(9Z,12Z,15Z)); PC(22:5(7Z,10Z,13Z,16Z,19Z)/18:4(6Z,9Z,12Z,15Z)); PC(22:5(7Z,10Z,13Z,16Z,19Z)/20:0); PC(22:5(7Z,10Z,13Z,16Z,19Z)/20:1(11Z)); PC(22:5(7Z,10Z,13Z,16Z,19Z)/20:2(11Z,14Z)); PC(22:5(7Z,10Z,13Z,16Z,19Z)/20:3(5Z,8Z,11Z)); PC(22:5(7Z,10Z,13Z,16Z,19Z)/20:3(8Z,11Z,14Z)); PC(22:5(7Z,10Z,13Z,16Z,19Z)/20:4(5Z,8Z,11Z,14Z)); PC(22:5(7Z,10Z,13Z,16Z,19Z)/20:4(8Z,11Z,14Z,17Z)); PC(22:5(7Z,10Z,13Z,16Z,19Z)/20:5(5Z,8Z,11Z,14Z,17Z)); PC(22:5(7Z,10Z,13Z,16Z,19Z)/22:0); PC(22:5(7Z,10Z,13Z,16Z,19Z)/22:1(13Z)); PC(22:5(7Z,10Z,13Z,16Z,19Z)/22:2(13Z,16Z)); PC(22:5(7Z,10Z,13Z,16Z,19Z)/22:4(7Z,10Z,13Z,16Z)); PC(22:5(7Z,10Z,13Z,16Z,19Z)/22:5(4Z,7Z,10Z,13Z,16Z)); PC(22:5(7Z,10Z,13Z,16Z,19Z)/22:5(7Z,10Z,13Z,16Z,19Z)); PC(22:5(7Z,10Z,13Z,16Z,19Z)/22:6(4Z,7Z,10Z,13Z,16Z,19Z)); PC(22:5(7Z,10Z,13Z,16Z,19Z)/24:0); PC(22:5(7Z,10Z,13Z,16Z,19Z)/24:1(15Z)); PC(22:5(7Z,10Z,13Z,16Z,19Z)/P-16:0); PC(22:5(7Z,10Z,13Z,16Z,19Z)/P-18:0); PC(22:5(7Z,10Z,13Z,16Z,19Z)/P-18:1(11Z)); PC(22:5(7Z,10Z,13Z,16Z,19Z)/P-18:1(9Z)); PC(22:6(4Z,7Z,10Z,13Z,16Z,19Z)/14:0); PC(22:6(4Z,7Z,10Z,13Z,16Z,19Z)/14:1(9Z)); PC(22:6(4Z,7Z,10Z,13Z,16Z,19Z)/15:0); PC(22:6(4Z,7Z,10Z,13Z,16Z,19Z)/16:0); PC(22:6(4Z,7Z,10Z,13Z,16Z,19Z)/16:1(9Z)); PC(22:6(4Z,7Z,10Z,13Z,16Z,19Z)/18:0); PC(22:6(4Z,7Z,10Z,13Z,16Z,19Z)/18:1(11Z)); PC(22:6(4Z,7Z,10Z,13Z,16Z,19Z)/18:1(9Z)); PC(22:6(4Z,7Z,10Z,13Z,16Z,19Z)/18:2(9Z,12Z)); PC(22:6(4Z,7Z,10Z,13Z,16Z,19Z)/18:3(6Z,9Z,12Z)); PC(22:6(4Z,7Z,10Z,13Z,16Z,19Z)/18:3(9Z,12Z,15Z)); PC(22:6(4Z,7Z,10Z,13Z,16Z,19Z)/18:4(6Z,9Z,12Z,15Z)); PC(22:6(4Z,7Z,10Z,13Z,16Z,19Z)/20:0); PC(22:6(4Z,7Z,10Z,13Z,16Z,19Z)/20:1(11Z)); PC(22:6(4Z,7Z,10Z,13Z,16Z,19Z)/20:2(11Z,14Z)); PC(22:6(4Z,7Z,10Z,13Z,16Z,19Z)/20:3(5Z,8Z,11Z)); PC(22:6(4Z,7Z,10Z,13Z,16Z,19Z)/20:3(8Z,11Z,14Z)); PC(22:6(4Z,7Z,10Z,13Z,16Z,19Z)/20:4(5Z,8Z,11Z,14Z)); PC(22:6(4Z,7Z,10Z,13Z,16Z,19Z)/20:4(8Z,11Z,14Z,17Z)); PC(22:6(4Z,7Z,10Z,13Z,16Z,19Z)/20:5(5Z,8Z,11Z,14Z,17Z)); PC(22:6(4Z,7Z,10Z,13Z,16Z,19Z)/22:0); PC(22:6(4Z,7Z,10Z,13Z,16Z,19Z)/22:1(13Z)); PC(22:6(4Z,7Z,10Z,13Z,16Z,19Z)/22:2(13Z,16Z)); PC(22:6(4Z,7Z,10Z,13Z,16Z,19Z)/22:4(7Z,10Z,13Z,16Z)); PC(22:6(4Z,7Z,10Z,13Z,16Z,19Z)/22:5(4Z,7Z,10Z,13Z,16Z)); PC(22:6(4Z,7Z,10Z,13Z,16Z,19Z)/22:5(7Z,10Z,13Z,16Z,19Z)); PC(22:6(4Z,7Z,10Z,13Z,16Z,19Z)/22:6(4Z,7Z,10Z,13Z,16Z,19Z)); PC(22:6(4Z,7Z,10Z,13Z,16Z,19Z)/24:0); PC(22:6(4Z,7Z,10Z,13Z,16Z,19Z)/24:1(15Z)); PC(22:6(4Z,7Z,10Z,13Z,16Z,19Z)/P-16:0); PC(22:6(4Z,7Z,10Z,13Z,16Z,19Z)/P-18:0); PC(22:6(4Z,7Z,10Z,13Z,16Z,19Z)/P-18:1(11Z)); PC(22:6(4Z,7Z,10Z,13Z,16Z,19Z)/P-18:1(9Z)); PC(24:0/14:0); PC(24:0/14:1(9Z)); PC(24:0/15:0); PC(24:0/16:0); PC(24:0/16:1(9Z)); PC(24:0/18:0); PC(24:0/18:1(11Z)); PC(24:0/18:1(9Z)); PC(24:0/18:2(9Z,12Z)); PC(24:0/18:3(6Z,9Z,12Z)); PC(24:0/18:3(9Z,12Z,15Z)); PC(24:0/18:4(6Z,9Z,12Z,15Z)); PC(24:0/20:0); PC(24:0/20:1(11Z)); PC(24:0/20:2(11Z,14Z)); PC(24:0/20:3(5Z,8Z,11Z)); PC(24:0/20:3(8Z,11Z,14Z)); PC(24:0/20:4(5Z,8Z,11Z,14Z)); PC(24:0/20:4(8Z,11Z,14Z,17Z)); PC(24:0/20:5(5Z,8Z,11Z,14Z,17Z)); PC(24:0/22:0); PC(24:0/22:1(13Z)); PC(24:0/22:2(13Z,16Z)); PC(24:0/22:4(7Z,10Z,13Z,16Z)); PC(24:0/22:5(4Z,7Z,10Z,13Z,16Z)); PC(24:0/22:5(7Z,10Z,13Z,16Z,19Z)); PC(24:0/22:6(4Z,7Z,10Z,13Z,16Z,19Z)); PC(24:0/24:0); PC(24:0/24:1(15Z)); PC(24:0/P-16:0); PC(24:0/P-18:0); PC(24:0/P-18:1(11Z)); PC(24:0/P-18:1(9Z)); PC(24:1(15Z)/14:0); PC(24:1(15Z)/14:1(9Z)); PC(24:1(15Z)/15:0); PC(24:1(15Z)/16:0); PC(24:1(15Z)/16:1(9Z)); PC(24:1(15Z)/18:0); PC(24:1(15Z)/18:1(11Z)); PC(24:1(15Z)/18:1(9Z)); PC(24:1(15Z)/18:2(9Z,12Z)); PC(24:1(15Z)/18:3(6Z,9Z,12Z)); PC(24:1(15Z)/18:3(9Z,12Z,15Z)); PC(24:1(15Z)/18:4(6Z,9Z,12Z,15Z)); PC(24:1(15Z)/20:0); PC(24:1(15Z)/20:1(11Z)); PC(24:1(15Z)/20:2(11Z,14Z)); PC(24:1(15Z)/20:3(5Z,8Z,11Z)); PC(24:1(15Z)/20:3(8Z,11Z,14Z)); PC(24:1(15Z)/20:4(5Z,8Z,11Z,14Z)); PC(24:1(15Z)/20:4(8Z,11Z,14Z,17Z)); PC(24:1(15Z)/20:5(5Z,8Z,11Z,14Z,17Z)); PC(24:1(15Z)/22:0); PC(24:1(15Z)/22:1(13Z)); PC(24:1(15Z)/22:2(13Z,16Z)); PC(24:1(15Z)/22:4(7Z,10Z,13Z,16Z)); PC(24:1(15Z)/22:5(4Z,7Z,10Z,13Z,16Z)); PC(24:1(15Z)/22:5(7Z,10Z,13Z,16Z,19Z)); PC(24:1(15Z)/22:6(4Z,7Z,10Z,13Z,16Z,19Z)); PC(24:1(15Z)/24:0); PC(24:1(15Z)/24:1(15Z)); PC(24:1(15Z)/P-16:0); PC(24:1(15Z)/P-18:0); PC(24:1(15Z)/P-18:1(11Z)); PC(24:1(15Z)/P-18:1(9Z)); PC(O-16:0/18:2(9Z,12Z)); PC(20:3(8Z,11Z,14Z)/20:1(11Z)); PC(22:1(13Z)/18:1(11Z)); PC(P-16:0/14:0); PC(P-16:0/14:1(9Z)); PC(P-16:0/15:0); PC(P-16:0/16:0); PC(P-16:0/16:1(9Z)); PC(P-16:0/18:0); PC(P-16:0/18:1(11Z)); PC(P-16:0/18:1(9Z)); PC(P-16:0/18:2(9Z,12Z)); PC(P-16:0/18:3(6Z,9Z,12Z)); PC(P-16:0/18:3(9Z,12Z,15Z)); PC(P-16:0/18:4(6Z,9Z,12Z,15Z)); PC(P-16:0/20:0); PC(P-16:0/20:1(11Z)); PC(P-16:0/20:2(11Z,14Z)); PC(P-16:0/20:3(5Z,8Z,11Z)); PC(P-16:0/20:3(8Z,11Z,14Z)); PC(P-16:0/20:4(5Z,8Z,11Z,14Z)); PC(P-16:0/20:4(8Z,11Z,14Z,17Z)); PC(P-16:0/20:5(5Z,8Z,11Z,14Z,17Z)); PC(P-16:0/22:0); PC(P-16:0/22:1(13Z)); PC(P-16:0/22:2(13Z,16Z)); PC(P-16:0/22:4(7Z,10Z,13Z,16Z)); PC(P-16:0/22:5(4Z,7Z,10Z,13Z,16Z)); PC(P-16:0/22:5(7Z,10Z,13Z,16Z,19Z)); PC(P-16:0/22:6(4Z,7Z,10Z,13Z,16Z,19Z)); PC(P-16:0/24:0); PC(P-16:0/24:1(15Z)); PC(P-18:0/14:0); PC(P-18:0/14:1(9Z)); PC(P-18:0/15:0); PC(P-18:0/16:0); PC(P-18:0/16:1(9Z)); PC(P-18:0/18:0); PC(P-18:0/18:1(11Z)); PC(P-18:0/18:1(9Z)); PC(P-18:0/18:2(9Z,12Z)); PC(P-18:0/18:3(6Z,9Z,12Z)); PC(P-18:0/18:3(9Z,12Z,15Z)); PC(P-18:0/18:4(6Z,9Z,12Z,15Z)); PC(P-18:0/20:0); PC(P-18:0/20:1(11Z)); PC(P-18:0/20:2(11Z,14Z)); PC(P-18:0/20:3(5Z,8Z,11Z)); PC(P-18:0/20:3(8Z,11Z,14Z)); PC(P-18:0/20:4(5Z,8Z,11Z,14Z)); PC(P-18:0/20:4(8Z,11Z,14Z,17Z)); PC(P-18:0/20:5(5Z,8Z,11Z,14Z,17Z)); PC(P-18:0/22:0); PC(P-18:0/22:1(13Z)); PC(P-18:0/22:2(13Z,16Z)); PC(P-18:0/22:4(7Z,10Z,13Z,16Z)); PC(P-18:0/22:5(4Z,7Z,10Z,13Z,16Z)); PC(P-18:0/22:5(7Z,10Z,13Z,16Z,19Z)); PC(P-18:0/22:6(4Z,7Z,10Z,13Z,16Z,19Z)); PC(P-18:0/24:0); PC(P-18:0/24:1(15Z)); PC(P-18:1(11Z)/14:0); PC(P-18:1(11Z)/14:1(9Z)); PC(P-18:1(11Z)/15:0); PC(P-18:1(11Z)/16:0); PC(P-18:1(11Z)/16:1(9Z)); PC(P-18:1(11Z)/18:0); PC(P-18:1(11Z)/18:1(11Z)); PC(P-18:1(11Z)/18:1(9Z)); PC(P-18:1(11Z)/18:2(9Z,12Z)); PC(P-18:1(11Z)/18:3(6Z,9Z,12Z)); PC(P-18:1(11Z)/18:3(9Z,12Z,15Z)); PC(P-18:1(11Z)/18:4(6Z,9Z,12Z,15Z)); PC(P-18:1(11Z)/20:0); PC(P-18:1(11Z)/20:1(11Z)); PC(P-18:1(11Z)/20:2(11Z,14Z)); PC(P-18:1(11Z)/20:3(5Z,8Z,11Z)); PC(P-18:1(11Z)/20:3(8Z,11Z,14Z)); PC(P-18:1(11Z)/20:4(5Z,8Z,11Z,14Z)); PC(P-18:1(11Z)/20:4(8Z,11Z,14Z,17Z)); PC(P-18:1(11Z)/20:5(5Z,8Z,11Z,14Z,17Z)); PC(P-18:1(11Z)/22:0); PC(P-18:1(11Z)/22:1(13Z)); PC(P-18:1(11Z)/22:2(13Z,16Z)); PC(P-18:1(11Z)/22:4(7Z,10Z,13Z,16Z)); PC(P-18:1(11Z)/22:5(4Z,7Z,10Z,13Z,16Z)); PC(P-18:1(11Z)/22:5(7Z,10Z,13Z,16Z,19Z)); PC(P-18:1(11Z)/22:6(4Z,7Z,10Z,13Z,16Z,19Z)); PC(P-18:1(11Z)/24:0); PC(P-18:1(11Z)/24:1(15Z)); PC(P-18:1(9Z)/14:0); PC(P-18:1(9Z)/14:1(9Z)); PC(P-18:1(9Z)/15:0); PC(P-18:1(9Z)/16:0); PC(P-18:1(9Z)/16:1(9Z)); PC(P-18:1(9Z)/18:0); PC(P-18:1(9Z)/18:1(11Z)); PC(P-18:1(9Z)/18:1(9Z)); PC(P-18:1(9Z)/18:2(9Z,12Z)); PC(P-18:1(9Z)/18:3(6Z,9Z,12Z)); PC(P-18:1(9Z)/18:3(9Z,12Z,15Z)); PC(P-18:1(9Z)/18:4(6Z,9Z,12Z,15Z)); PC(P-18:1(9Z)/20:0); PC(P-18:1(9Z)/20:1(11Z)); PC(P-18:1(9Z)/20:2(11Z,14Z)); PC(P-18:1(9Z)/20:3(5Z,8Z,11Z)); PC(P-18:1(9Z)/20:3(8Z,11Z,14Z)); PC(P-18:1(9Z)/20:4(5Z,8Z,11Z,14Z)); PC(P-18:1(9Z)/20:4(8Z,11Z,14Z,17Z)); PC(P-18:1(9Z)/20:5(5Z,8Z,11Z,14Z,17Z)); PC(P-18:1(9Z)/22:0); PC(P-18:1(9Z)/22:1(13Z)); PC(P-18:1(9Z)/22:2(13Z,16Z)); PC(P-18:1(9Z)/22:4(7Z,10Z,13Z,16Z)); PC(P-18:1(9Z)/22:5(4Z,7Z,10Z,13Z,16Z)); PC(P-18:1(9Z)/22:5(7Z,10Z,13Z,16Z,19Z)); PC(P-18:1(9Z)/22:6(4Z,7Z,10Z,13Z,16Z,19Z)); PC(P-18:1(9Z)/24:0); PC(P-18:1(9Z)/24:1(15Z)); PC(18:1(9Z)e/2:0); Tridecanoic acid; Myristic acid; Palmitic acid; Heptadecanoyl CoA; Stearic acid; Arachidonic acid; Arachidic acid; Heptadecanoic acid; Pentadecanoic acid; Water; sn-glycero-3-Phosphoethanolamine; PC(14:0/18:1(12Z)-2OH(9,10)); PC(14:0/18:1(12Z)-O(9S,10R)); PC(14:0/18:1(9Z)-O(12,13)); PC(14:0/18:2(10E,12Z)+=O(9)); PC(14:0/18:2(9Z,11E)+=O(13)); PC(14:0/18:3(10,12,15)-OH(9)); PC(14:0/18:3(9,11,15)-OH(13)); PC(14:0/20:3(5Z,11Z,14Z)-O(8,9)); PC(14:0/20:3(5Z,8Z,11Z)-O(14R,15S)); PC(14:0/20:3(5Z,8Z,14Z)-O(11S,12R)); PC(14:0/20:3(6,8,11)-OH(5)); PC(14:0/20:3(8Z,11Z,14Z)-2OH(5,6)); PC(14:0/20:3(8Z,11Z,14Z)-O(5,6)); PC(14:0/20:4(5E,8Z,12Z,14Z)-OH(11R)); PC(14:0/20:4(5Z,7E,11Z,14Z)-OH(9)); PC(14:0/20:4(5Z,8Z,10E,14Z)-OH(12S)); PC(14:0/20:4(5Z,8Z,11Z,13E)+=O(15)); PC(14:0/20:4(5Z,8Z,11Z,13E)-OH(15S)); PC(14:0/20:4(5Z,8Z,11Z,14Z)-OH(16R)); PC(14:0/20:4(5Z,8Z,11Z,14Z)-OH(17)); PC(14:0/20:4(5Z,8Z,11Z,14Z)-OH(18R)); PC(14:0/20:4(5Z,8Z,11Z,14Z)-OH(19S)); PC(14:0/20:4(5Z,8Z,11Z,14Z)-OH(20)); PC(14:0/20:4(6E,8Z,11Z,13E)-2OH(5S,15S)); PC(14:0/20:4(6E,8Z,11Z,14Z)+=O(5)); PC(14:0/20:4(6E,8Z,11Z,14Z)-OH(5S)); PC(14:0/20:4(6Z,8E,10E,14Z)-2OH(5S,12R)); PC(14:0/20:4(7E,9E,11Z,13E)-3OH(5S,6R,15S)); PC(14:0/20:4(8Z,11Z,14Z,17Z)-2OH(5S,6R)); PC(14:0/20:5(5Z,8Z,10E,14Z,17Z)-OH(12)); PC(14:0/20:5(5Z,8Z,11Z,14Z,16E)-OH(18)); PC(14:0/20:5(5Z,8Z,11Z,14Z,16E)-OH(18R)); PC(14:0/20:5(6E,8Z,11Z,14Z,17Z)-OH(5)); PC(14:0/20:5(7Z,9Z,11E,13E,17Z)-3OH(5,6,15)); PC(14:0/22:5(4Z,7Z,10Z,13Z,19Z)-O(16,17)); PC(14:0/22:6(4Z,7Z,10Z,12E,16Z,19Z)-OH(14)); PC(14:0/22:6(4Z,7Z,10Z,13E,15E,19Z)-OH(17)); PC(14:0/22:6(4Z,7Z,11E,13Z,15E,19Z)-2OH(10S,17)); PC(14:0/22:6(4Z,8Z,10Z,13Z,16Z,19Z)-OH(7)); PC(14:0/22:6(5Z,7Z,10Z,13Z,16Z,19Z)-OH(4)); PC(14:0/22:6(5Z,8E,10Z,13Z,15E,19Z)-2OH(7S, 17S)); PC(14:0/5-iso PGF2VI); PC(14:0/6 keto-PGF1alpha); PC(14:0/LTE4); PC(14:0/PGD1); PC(14:0/PGD2); PC(14:0/PGE1); PC(14:0/PGE2); PC(14:0/PGF1alpha); PC(14:0/PGF2alpha); PC(14:0/PGJ2); PC(14:0/TXB2); PC(14:1(9Z)/18:1(12Z)-2OH(9,10)); PC(14:1(9Z)/18:1(12Z)-O(9S,10R)); PC(14:1(9Z)/18:1(9Z)-O(12,13)); PC(14:1(9Z)/18:2(10E,12Z)+=O(9)); PC(14:1(9Z)/18:2(9Z,11E)+=O(13)); PC(14:1(9Z)/18:3(10,12,15)-OH(9)); PC(14:1(9Z)/18:3(9,11,15)-OH(13)); PC(14:1(9Z)/20:3(5Z,11Z,14Z)-O(8,9)); PC(14:1(9Z)/20:3(5Z,8Z,11Z)-O(14R,15S)); PC(14:1(9Z)/20:3(5Z,8Z,14Z)-O(11S,12R)); PC(14:1(9Z)/20:3(6,8,11)-OH(5)); PC(14:1(9Z)/20:3(8Z,11Z,14Z)-2OH(5,6)); PC(14:1(9Z)/20:3(8Z,11Z,14Z)-O(5,6)); PC(14:1(9Z)/20:4(5E,8Z,12Z,14Z)-OH(11R)); PC(14:1(9Z)/20:4(5Z,7E,11Z,14Z)-OH(9)); PC(14:1(9Z)/20:4(5Z,8Z,10E,14Z)-OH(12S)); PC(14:1(9Z)/20:4(5Z,8Z,11Z,13E)+=O(15)); PC(14:1(9Z)/20:4(5Z,8Z,11Z,13E)-OH(15S)); PC(14:1(9Z)/20:4(5Z,8Z,11Z,14Z)-OH(16R)); PC(14:1(9Z)/20:4(5Z,8Z,11Z,14Z)-OH(17)); PC(14:1(9Z)/20:4(5Z,8Z,11Z,14Z)-OH(18R)); PC(14:1(9Z)/20:4(5Z,8Z,11Z,14Z)-OH(19S)); PC(14:1(9Z)/20:4(5Z,8Z,11Z,14Z)-OH(20)); PC(14:1(9Z)/20:4(6E,8Z,11Z,13E)-2OH(5S,15S)); PC(14:1(9Z)/20:4(6E,8Z,11Z,14Z)+=O(5)); PC(14:1(9Z)/20:4(6E,8Z,11Z,14Z)-OH(5S)); PC(14:1(9Z)/20:4(6Z,8E,10E,14Z)-2OH(5S,12R)); PC(14:1(9Z)/20:4(7E,9E,11Z,13E)-3OH(5S,6R,15S)); PC(14:1(9Z)/20:4(8Z,11Z,14Z,17Z)-2OH(5S,6R)); PC(14:1(9Z)/20:5(5Z,8Z,10E,14Z,17Z)-OH(12)); PC(14:1(9Z)/20:5(5Z,8Z,11Z,14Z,16E)-OH(18)); PC(14:1(9Z)/20:5(5Z,8Z,11Z,14Z,16E)-OH(18R)); PC(14:1(9Z)/20:5(6E,8Z,11Z,14Z,17Z)-OH(5)); PC(14:1(9Z)/20:5(7Z,9Z,11E,13E,17Z)-3OH(5,6,15)); PC(14:1(9Z)/22:5(4Z,7Z,10Z,13Z,19Z)-O(16,17)); PC(14:1(9Z)/22:6(4Z,7Z,10Z,12E,16Z,19Z)-OH(14)); PC(14:1(9Z)/22:6(4Z,7Z,10Z,13E,15E,19Z)-OH(17)); PC(14:1(9Z)/22:6(4Z,7Z,11E,13Z,15E,19Z)-2OH(10S,17)); PC(14:1(9Z)/22:6(4Z,8Z,10Z,13Z,16Z,19Z)-OH(7)); PC(14:1(9Z)/22:6(5Z,7Z,10Z,13Z,16Z,19Z)-OH(4)); PC(14:1(9Z)/22:6(5Z,8E,10Z,13Z,15E,19Z)-2OH(7S, 17S)); PC(14:1(9Z)/5-iso PGF2VI); PC(14:1(9Z)/6 keto-PGF1alpha); PC(14:1(9Z)/LTE4); PC(14:1(9Z)/PGD1); PC(14:1(9Z)/PGD2); PC(14:1(9Z)/PGE1); PC(14:1(9Z)/PGE2); PC(14:1(9Z)/PGF1alpha); PC(14:1(9Z)/PGF2alpha); PC(14:1(9Z)/PGJ2); PC(14:1(9Z)/TXB2); PC(15:0/18:1(12Z)-2OH(9,10)); PC(15:0/18:1(12Z)-O(9S,10R)); PC(15:0/18:1(9Z)-O(12,13)); PC(15:0/18:2(10E,12Z)+=O(9)); PC(15:0/18:2(9Z,11E)+=O(13)); PC(15:0/18:3(10,12,15)-OH(9)); PC(15:0/18:3(9,11,15)-OH(13)); PC(15:0/20:3(5Z,11Z,14Z)-O(8,9)); PC(15:0/20:3(5Z,8Z,11Z)-O(14R,15S)); PC(15:0/20:3(5Z,8Z,14Z)-O(11S,12R)); PC(15:0/20:3(6,8,11)-OH(5)); PC(15:0/20:3(8Z,11Z,14Z)-2OH(5,6)); PC(15:0/20:3(8Z,11Z,14Z)-O(5,6)); PC(15:0/20:4(5E,8Z,12Z,14Z)-OH(11R)); PC(15:0/20:4(5Z,7E,11Z,14Z)-OH(9)); PC(15:0/20:4(5Z,8Z,10E,14Z)-OH(12S)); PC(15:0/20:4(5Z,8Z,11Z,13E)+=O(15)); PC(15:0/20:4(5Z,8Z,11Z,13E)-OH(15S)); PC(15:0/20:4(5Z,8Z,11Z,14Z)-OH(16R)); PC(15:0/20:4(5Z,8Z,11Z,14Z)-OH(17)); PC(15:0/20:4(5Z,8Z,11Z,14Z)-OH(18R)); PC(15:0/20:4(5Z,8Z,11Z,14Z)-OH(19S)); PC(15:0/20:4(5Z,8Z,11Z,14Z)-OH(20)); PC(15:0/20:4(6E,8Z,11Z,13E)-2OH(5S,15S)); PC(15:0/20:4(6E,8Z,11Z,14Z)+=O(5)); PC(15:0/20:4(6E,8Z,11Z,14Z)-OH(5S)); PC(15:0/20:4(6Z,8E,10E,14Z)-2OH(5S,12R)); PC(15:0/20:4(7E,9E,11Z,13E)-3OH(5S,6R,15S)); PC(15:0/20:4(8Z,11Z,14Z,17Z)-2OH(5S,6R)); PC(15:0/20:5(5Z,8Z,10E,14Z,17Z)-OH(12)); PC(15:0/20:5(5Z,8Z,11Z,14Z,16E)-OH(18)); PC(15:0/20:5(5Z,8Z,11Z,14Z,16E)-OH(18R)); PC(15:0/20:5(6E,8Z,11Z,14Z,17Z)-OH(5)); PC(15:0/20:5(7Z,9Z,11E,13E,17Z)-3OH(5,6,15)); PC(15:0/22:5(4Z,7Z,10Z,13Z,19Z)-O(16,17)); PC(15:0/22:6(4Z,7Z,10Z,12E,16Z,19Z)-OH(14)); PC(15:0/22:6(4Z,7Z,10Z,13E,15E,19Z)-OH(17)); PC(15:0/22:6(4Z,7Z,11E,13Z,15E,19Z)-2OH(10S,17)); PC(15:0/22:6(4Z,8Z,10Z,13Z,16Z,19Z)-OH(7)); PC(15:0/22:6(5Z,7Z,10Z,13Z,16Z,19Z)-OH(4)); PC(15:0/22:6(5Z,8E,10Z,13Z,15E,19Z)-2OH(7S, 17S)); PC(15:0/5-iso PGF2VI); PC(15:0/6 keto-PGF1alpha); PC(15:0/LTE4); PC(15:0/PGD1); PC(15:0/PGD2); PC(15:0/PGE1); PC(15:0/PGE2); PC(15:0/PGF1alpha); PC(15:0/PGF2alpha); PC(15:0/PGJ2); PC(15:0/TXB2); PC(16:0/18:1(12Z)-2OH(9,10)); PC(16:0/18:1(12Z)-O(9S,10R)); PC(16:0/18:1(9Z)-O(12,13)); PC(16:0/18:2(10E,12Z)+=O(9)); PC(16:0/18:2(9Z,11E)+=O(13)); PC(16:0/18:3(10,12,15)-OH(9)); PC(16:0/18:3(9,11,15)-OH(13)); PC(16:0/19:0); PC(16:0/20:3(5Z,11Z,14Z)-O(8,9)); PC(16:0/20:3(5Z,8Z,11Z)-O(14R,15S)); PC(16:0/20:3(5Z,8Z,14Z)-O(11S,12R)); PC(16:0/20:3(6,8,11)-OH(5)); PC(16:0/20:3(8Z,11Z,14Z)-2OH(5,6)); PC(16:0/20:3(8Z,11Z,14Z)-O(5,6)); PC(16:0/20:4(5E,8Z,12Z,14Z)-OH(11R)); PC(16:0/20:4(5Z,7E,11Z,14Z)-OH(9)); PC(16:0/20:4(5Z,8Z,10E,14Z)-OH(12S)); PC(16:0/20:4(5Z,8Z,11Z,13E)+=O(15)); PC(16:0/20:4(5Z,8Z,11Z,13E)-OH(15S)); PC(16:0/20:4(5Z,8Z,11Z,14Z)-OH(16R)); PC(16:0/20:4(5Z,8Z,11Z,14Z)-OH(17)); PC(16:0/20:4(5Z,8Z,11Z,14Z)-OH(18R)); PC(16:0/20:4(5Z,8Z,11Z,14Z)-OH(19S)); PC(16:0/20:4(5Z,8Z,11Z,14Z)-OH(20)); PC(16:0/20:4(6E,8Z,11Z,13E)-2OH(5S,15S)); PC(16:0/20:4(6E,8Z,11Z,14Z)+=O(5)); PC(16:0/20:4(6E,8Z,11Z,14Z)-OH(5S)); PC(16:0/20:4(6Z,8E,10E,14Z)-2OH(5S,12R)); PC(16:0/20:4(7E,9E,11Z,13E)-3OH(5S,6R,15S)); PC(16:0/20:4(8Z,11Z,14Z,17Z)-2OH(5S,6R)); PC(16:0/20:5(5Z,8Z,10E,14Z,17Z)-OH(12)); PC(16:0/20:5(5Z,8Z,11Z,14Z,16E)-OH(18)); PC(16:0/20:5(5Z,8Z,11Z,14Z,16E)-OH(18R)); PC(16:0/20:5(6E,8Z,11Z,14Z,17Z)-OH(5)); PC(16:0/20:5(7Z,9Z,11E,13E,17Z)-3OH(5,6,15)); PC(16:0/22:5(4Z,7Z,10Z,13Z,19Z)-O(16,17)); PC(16:0/22:6(4Z,7Z,10Z,12E,16Z,19Z)-OH(14)); PC(16:0/22:6(4Z,7Z,10Z,13E,15E,19Z)-OH(17)); PC(16:0/22:6(4Z,7Z,11E,13Z,15E,19Z)-2OH(10S,17)); PC(16:0/22:6(4Z,8Z,10Z,13Z,16Z,19Z)-OH(7)); PC(16:0/22:6(5Z,7Z,10Z,13Z,16Z,19Z)-OH(4)); PC(16:0/22:6(5Z,8E,10Z,13Z,15E,19Z)-2OH(7S, 17S)); PC(16:0/5-iso PGF2VI); PC(16:0/6 keto-PGF1alpha); PC(16:0/LTE4); PC(16:0/PGD1); PC(16:0/PGD2); PC(16:0/PGE1); PC(16:0/PGE2); PC(16:0/PGF1alpha); PC(16:0/PGF2alpha); PC(16:0/PGJ2); PC(16:0/TXB2); PC(16:0p/22:6); PC(16:1(9E)/0:0); PC(16:1(9Z)/17:0); PC(16:1(9Z)/18:1(12Z)-2OH(9,10)); PC(16:1(9Z)/18:1(12Z)-O(9S,10R)); PC(16:1(9Z)/18:1(9Z)-O(12,13)); PC(16:1(9Z)/18:2(10E,12Z)+=O(9)); PC(16:1(9Z)/18:2(9Z,11E)+=O(13)); PC(16:1(9Z)/18:3(10,12,15)-OH(9)); PC(16:1(9Z)/18:3(9,11,15)-OH(13)); PC(16:1(9Z)/20:3(5Z,11Z,14Z)-O(8,9)); PC(16:1(9Z)/20:3(5Z,8Z,11Z)-O(14R,15S)); PC(16:1(9Z)/20:3(5Z,8Z,14Z)-O(11S,12R)); PC(16:1(9Z)/20:3(6,8,11)-OH(5)); PC(16:1(9Z)/20:3(8Z,11Z,14Z)-2OH(5,6)); PC(16:1(9Z)/20:3(8Z,11Z,14Z)-O(5,6)); PC(16:1(9Z)/20:4(5E,8Z,12Z,14Z)-OH(11R)); PC(16:1(9Z)/20:4(5Z,7E,11Z,14Z)-OH(9)); PC(16:1(9Z)/20:4(5Z,8Z,10E,14Z)-OH(12S)); PC(16:1(9Z)/20:4(5Z,8Z,11Z,13E)+=O(15)); PC(16:1(9Z)/20:4(5Z,8Z,11Z,13E)-OH(15S)); PC(16:1(9Z)/20:4(5Z,8Z,11Z,14Z)-OH(16R)); PC(16:1(9Z)/20:4(5Z,8Z,11Z,14Z)-OH(17)); PC(16:1(9Z)/20:4(5Z,8Z,11Z,14Z)-OH(18R)); PC(16:1(9Z)/20:4(5Z,8Z,11Z,14Z)-OH(19S)); PC(16:1(9Z)/20:4(5Z,8Z,11Z,14Z)-OH(20)); PC(16:1(9Z)/20:4(6E,8Z,11Z,13E)-2OH(5S,15S)); PC(16:1(9Z)/20:4(6E,8Z,11Z,14Z)+=O(5)); PC(16:1(9Z)/20:4(6E,8Z,11Z,14Z)-OH(5S)); PC(16:1(9Z)/20:4(6Z,8E,10E,14Z)-2OH(5S,12R)); PC(16:1(9Z)/20:4(7E,9E,11Z,13E)-3OH(5S,6R,15S)); PC(16:1(9Z)/20:4(8Z,11Z,14Z,17Z)-2OH(5S,6R)); PC(16:1(9Z)/20:5(5Z,8Z,10E,14Z,17Z)-OH(12)); PC(16:1(9Z)/20:5(5Z,8Z,11Z,14Z,16E)-OH(18)); PC(16:1(9Z)/20:5(5Z,8Z,11Z,14Z,16E)-OH(18R)); PC(16:1(9Z)/20:5(6E,8Z,11Z,14Z,17Z)-OH(5)); PC(16:1(9Z)/20:5(7Z,9Z,11E,13E,17Z)-3OH(5,6,15)); PC(16:1(9Z)/22:5(4Z,7Z,10Z,13Z,19Z)-O(16,17)); PC(16:1(9Z)/22:6(4Z,7Z,10Z,12E,16Z,19Z)-OH(14)); PC(16:1(9Z)/22:6(4Z,7Z,10Z,13E,15E,19Z)-OH(17)); PC(16:1(9Z)/22:6(4Z,7Z,11E,13Z,15E,19Z)-2OH(10S,17)); PC(16:1(9Z)/22:6(4Z,8Z,10Z,13Z,16Z,19Z)-OH(7)); PC(16:1(9Z)/22:6(5Z,7Z,10Z,13Z,16Z,19Z)-OH(4)); PC(16:1(9Z)/22:6(5Z,8E,10Z,13Z,15E,19Z)-2OH(7S, 17S)); PC(16:1(9Z)/5-iso PGF2VI); PC(16:1(9Z)/6 keto-PGF1alpha); PC(16:1(9Z)/LTE4); PC(16:1(9Z)/PGD1); PC(16:1(9Z)/PGD2); PC(16:1(9Z)/PGE1); PC(16:1(9Z)/PGE2); PC(16:1(9Z)/PGF1alpha); PC(16:1(9Z)/PGF2alpha); PC(16:1(9Z)/PGJ2); PC(16:1(9Z)/TXB2); PC(17:0/18:1(12Z)-2OH(9,10)); PC(17:0/18:1(12Z)-O(9S,10R)); PC(17:0/18:1(9Z)-O(12,13)); PC(17:0/18:2(10E,12Z)+=O(9)); PC(17:0/18:2(9Z,11E)+=O(13)); PC(17:0/18:3(10,12,15)-OH(9)); PC(17:0/18:3(9,11,15)-OH(13)); PC(17:0/20:3(5Z,11Z,14Z)-O(8,9)); PC(17:0/20:3(5Z,8Z,11Z)-O(14R,15S)); PC(17:0/20:3(5Z,8Z,14Z)-O(11S,12R)); PC(17:0/20:3(6,8,11)-OH(5)); PC(17:0/20:3(8Z,11Z,14Z)-2OH(5,6)); PC(17:0/20:3(8Z,11Z,14Z)-O(5,6)); PC(17:0/20:4(5E,8Z,12Z,14Z)-OH(11R)); PC(17:0/20:4(5Z,7E,11Z,14Z)-OH(9)); PC(17:0/20:4(5Z,8Z,10E,14Z)-OH(12S)); PC(17:0/20:4(5Z,8Z,11Z,13E)+=O(15)); PC(17:0/20:4(5Z,8Z,11Z,13E)-OH(15S)); PC(17:0/20:4(5Z,8Z,11Z,14Z)-OH(16R)); PC(17:0/20:4(5Z,8Z,11Z,14Z)-OH(17)); PC(17:0/20:4(5Z,8Z,11Z,14Z)-OH(18R)); PC(17:0/20:4(5Z,8Z,11Z,14Z)-OH(19S)); PC(17:0/20:4(5Z,8Z,11Z,14Z)-OH(20)); PC(17:0/20:4(6E,8Z,11Z,13E)-2OH(5S,15S)); PC(17:0/20:4(6E,8Z,11Z,14Z)+=O(5)); PC(17:0/20:4(6E,8Z,11Z,14Z)-OH(5S)); PC(17:0/20:4(6Z,8E,10E,14Z)-2OH(5S,12R)); PC(17:0/20:4(7E,9E,11Z,13E)-3OH(5S,6R,15S)); PC(17:0/20:4(8Z,11Z,14Z,17Z)-2OH(5S,6R)); PC(17:0/20:5(5Z,8Z,10E,14Z,17Z)-OH(12)); PC(17:0/20:5(5Z,8Z,11Z,14Z,16E)-OH(18)); PC(17:0/20:5(5Z,8Z,11Z,14Z,16E)-OH(18R)); PC(17:0/20:5(6E,8Z,11Z,14Z,17Z)-OH(5)); PC(17:0/20:5(7Z,9Z,11E,13E,17Z)-3OH(5,6,15)); PC(17:0/22:5(4Z,7Z,10Z,13Z,19Z)-O(16,17)); PC(17:0/22:6(4Z,7Z,10Z,12E,16Z,19Z)-OH(14)); PC(17:0/22:6(4Z,7Z,10Z,13E,15E,19Z)-OH(17)); PC(17:0/22:6(4Z,7Z,10Z,13Z,16Z,19Z)); PC(17:0/22:6(4Z,7Z,11E,13Z,15E,19Z)-2OH(10S,17)); PC(17:0/22:6(4Z,8Z,10Z,13Z,16Z,19Z)-OH(7)); PC(17:0/22:6(5Z,7Z,10Z,13Z,16Z,19Z)-OH(4)); PC(17:0/22:6(5Z,8E,10Z,13Z,15E,19Z)-2OH(7S, 17S)); PC(17:0/5-iso PGF2VI); PC(17:0/6 keto-PGF1alpha); PC(17:0/LTE4); PC(17:0/PGD1); PC(17:0/PGD2); PC(17:0/PGE1); PC(17:0/PGE2)